Reactions with no subsystem in Parabacteroides distasonis (part 2 of 2)
Subsystem of Parabacteroides_distasonis_MODEL (pavan-kumar-s/community_modelling), a genome-scale metabolic model of Parabacteroides distasonis. It holds 148 reactions and 166 genes.

68. 14-methyl-3-oxo-pentadecanoyl-ACP:NADP+ oxidoreductase, EC 1.1.1.0
   NADPH + H+ + 14-methyl-3-oxo-pentadecanoyl-ACP <-> NADP + 14-methyl-3-hydroxy-pentadecanoyl-ACP  (cytosol)
   Genes: Parabacteroides_distasonis.CDS.4006
   MetaNetX MNXR134927

69. dTDP-6-deoxy-L-mannose:NADP+ 4-oxidoreductase, EC 1.1.1.133
   NADP + GDP-L-rhamnose <-> NADPH + H+ + GDP-4-oxo-L-rhamnose  (cytosol)
   Genes: Parabacteroides_distasonis.CDS.1411 and Parabacteroides_distasonis.CDS.2353
   MetaNetX MNXR134473

70. 6-methyl-3-oxo-octanoyl-ACP:NADP+ oxidoreductase, EC 1.1.1.0
   NADPH + H+ + 6-methyl-3-oxo-octanoyl-ACP <-> NADP + 6-methyl-3-hydroxy-octanoyl-ACP  (cytosol)
   Genes: Parabacteroides_distasonis.CDS.4006
   MetaNetX MNXR134861

71. 12-methyl-3-oxo-tetra-decanoyl-ACP:NADP+ oxidoreductase, EC 1.1.1.0
   NADPH + H+ + 12-methyl-3-oxo-tetra-decanoyl-ACP <-> NADP + 12-methyl-3-hydroxy-tetra-decanoyl-ACP  (cytosol)
   Genes: Parabacteroides_distasonis.CDS.4006
   MetaNetX MNXR134873

72. isohexadecanoyl-Diacylglycerol kinase, EC 2.7.1.107
   ATP + 1,2-Diisohexadecanoyl-sn-glycerol -> ADP + 1,2-diisohexadecanoyl-sn-glycerol 3-phosphate  (cytosol)
   Genes: Parabacteroides_distasonis.CDS.1775
   MetaNetX MNXR136254

73. isohexadecanoyl-phosphatidate cytidylyltransferase, EC 2.7.7.41
   CTP + 1,2-diisohexadecanoyl-sn-glycerol 3-phosphate -> PPi + H+ + CDP-1,2-diisohexadecanoylglycerol  (cytosol)
   Genes: Parabacteroides_distasonis.CDS.1675
   MetaNetX MNXR136221

74. isohexadecanoyl-CDPdiacylglycerol-serine O-phosphatidyltransferase, EC 2.7.8.8
   L-Serine + CDP-1,2-diisohexadecanoylglycerol -> CMP + 2 H+ + Diisohexadecanoylphosphatidylserine  (cytosol)
   Genes: Parabacteroides_distasonis.CDS.2398
   MetaNetX MNXR136227

75. isohexadecanoyl-phosphatidylserine decarboxylase, EC 4.1.1.65
   2 H+ + Diisohexadecanoylphosphatidylserine -> CO2 + Diisohexadecanoylphosphatidylethanolamine  (cytosol)
   Genes: Parabacteroides_distasonis.CDS.2399
   MetaNetX MNXR136233

76. 14-methyl-3-oxo-hexa-decanoyl-ACP:NADP+ oxidoreductase, EC 1.1.1.0
   NADPH + H+ + 14-methyl-3-oxo-hexa-decanoyl-ACP <-> NADP + 14-methyl-3-hydroxy-hexa-decanoyl-ACP  (cytosol)
   Genes: Parabacteroides_distasonis.CDS.4006
   MetaNetX MNXR134877

77. 14-methyl-3-hydroxy-hexa-decanoyl-ACP hydro-lyase, EC 4.2.1.0
   14-methyl-3-hydroxy-hexa-decanoyl-ACP <-> H2O + 14-methyl-trans-hexa-dec-2-enoyl-ACP  (cytosol)
   Genes: Parabacteroides_distasonis.CDS.1959
   MetaNetX MNXR134878

78. 14-methyl-trans-hexa-dec-2-enoyl-ACP:NAD+ oxidoreductase (A-specific), EC 1.3.1.0
   NADH + H+ + 14-methyl-trans-hexa-dec-2-enoyl-ACP -> NAD + 14-methyl-hexa-decanoyl-ACP  (cytosol)
   Genes: Parabacteroides_distasonis.CDS.3689
   MetaNetX MNXR134935

79. NADH:hydrogen-peroxide oxidoreductase, EC 1.11.1.1
   NADH + H2O2 + H+ -> 2 H2O + NAD  (cytosol)
   Genes: Parabacteroides_distasonis.CDS.3677 or Parabacteroides_distasonis.CDS.3676
   Rhea 18512; KEGG R00090; MetaNetX MNXR101879

80. 11-methyl-3-oxo-dodecanoyl-ACP:NADP+ oxidoreductase, EC 1.1.1.0
   NADPH + H+ + 11-methyl-3-oxo-dodecanoyl-ACP <-> NADP + 11-methyl-3-hydroxy-dodecanoyl-ACP  (cytosol)
   Genes: Parabacteroides_distasonis.CDS.4006
   MetaNetX MNXR134894

81. 11-methyl-3-hydroxy-dodecanoyl-ACP hydro-lyase, EC 4.2.1.0
   11-methyl-3-hydroxy-dodecanoyl-ACP <-> H2O + 11-methyl-trans-dodec-2-enoyl-ACP  (cytosol)
   Genes: Parabacteroides_distasonis.CDS.1959
   MetaNetX MNXR134895

82. 11-methyl-trans-dodec-2-enoyl-ACP:NAD+ oxidoreductase (A-specific), EC 1.3.1.0
   NADH + H+ + 11-methyl-trans-dodec-2-enoyl-ACP -> NAD + 11-methyl-dodecanoyl-ACP  (cytosol)
   Genes: Parabacteroides_distasonis.CDS.3689
   MetaNetX MNXR134939

83. 15-methyl-3-oxo-hexa-decanoyl-ACP:NADP+ oxidoreductase, EC 1.1.1.0
   NADPH + H+ + 15-methyl-3-oxo-hexa-decanoyl-ACP <-> NADP + 15-methyl-3-hydroxy-hexa-decanoyl-ACP  (cytosol)
   Genes: Parabacteroides_distasonis.CDS.4006
   MetaNetX MNXR134902

84. 15-methyl-3-hydroxy-hexa-decanoyl-ACP hydro-lyase, EC 4.2.1.0
   15-methyl-3-hydroxy-hexa-decanoyl-ACP <-> H2O + 15-methyl-trans-hexa-dec-2-enoyl-ACP  (cytosol)
   Genes: Parabacteroides_distasonis.CDS.1959
   MetaNetX MNXR134903

85. 15-methyl-trans-hexa-dec-2-enoyl-ACP:NAD+ oxidoreductase (A-specific), EC 1.3.1.0
   NADH + H+ + 15-methyl-trans-hexa-dec-2-enoyl-ACP -> NAD + 15-methyl-hexa-decanoyl-ACP  (cytosol)
   Genes: Parabacteroides_distasonis.CDS.3689
   MetaNetX MNXR134941

86. isoheptadecanoyl-Diacylglycerol kinase, EC 2.7.1.107
   ATP + 1,2-Diisoheptadecanoyl-sn-glycerol <-> ADP + 1,2-diisoheptadecanoyl-sn-glycerol 3-phosphate  (cytosol)
   Genes: Parabacteroides_distasonis.CDS.1775
   MetaNetX MNXR136249

87. isoheptadecanoyl-phosphatidate cytidylyltransferase, EC 2.7.7.41
   CTP + 1,2-diisoheptadecanoyl-sn-glycerol 3-phosphate -> PPi + H+ + CDP-1,2-diisoheptadecanoylglycerol  (cytosol)
   Genes: Parabacteroides_distasonis.CDS.1675
   MetaNetX MNXR136216

88. isoheptadecanoyl-CDPdiacylglycerol-serine O-phosphatidyltransferase, EC 2.7.8.8
   L-Serine + CDP-1,2-diisoheptadecanoylglycerol -> CMP + 2 H+ + Diisoheptadecanoylphosphatidylserine  (cytosol)
   Genes: Parabacteroides_distasonis.CDS.2398
   MetaNetX MNXR136222

89. isoheptadecanoyl-phosphatidylserine decarboxylase, EC 4.1.1.65
   2 H+ + Diisoheptadecanoylphosphatidylserine -> CO2 + Diisoheptadecanoylphosphatidylethanolamine  (cytosol)
   Genes: Parabacteroides_distasonis.CDS.2399
   MetaNetX MNXR136228

90. teichuronic acid (n=45), unlinked, GalNAc-GlcA repeated
   45 UDPglucuronate + 45 UDP-N-acetyl-D-galactosamine <-> 45 UDP + 45 UMP + teichuronic acid (GlcA + GalNac, 45 repeating unit)  (cytosol)
   Genes: Parabacteroides_distasonis.CDS.4015 and Parabacteroides_distasonis.CDS.1274 and Parabacteroides_distasonis.CDS.1418 and Parabacteroides_distasonis.CDS.1004 and Parabacteroides_distasonis.CDS.225
   MetaNetX MNXR136142

91. 3-Oxooctodecanoyl-ACP:malonyl-[acyl-carrier-protein] C-acyltransferase (decarboxylating), EC 2.3.1.0
   hexadecanoyl-acp + Malonyl-acyl-carrierprotein- -> CO2 + ACP + 3-Oxooctodecanoyl-ACP  (cytosol)
   Genes: Parabacteroides_distasonis.CDS.2666
   MetaNetX MNXR134955

92. 3-Hydroxyoctodecanoyl-ACP:NADP+ oxidoreductase, EC 1.1.1.0
   NADPH + H+ + 3-Oxooctodecanoyl-ACP <-> NADP + 3-Hydroxyoctodecanoyl-ACP  (cytosol)
   Genes: Parabacteroides_distasonis.CDS.4006 or Parabacteroides_distasonis.CDS.1178 or Parabacteroides_distasonis.CDS.746
   MetaNetX MNXR134956

93. trans-Octodec-2-enoyl-ACP hydro-lyase, EC 4.2.1.0
   3-Hydroxyoctodecanoyl-ACP <-> H2O + trans-Octodec-2-enoyl-ACP  (cytosol)
   Genes: Parabacteroides_distasonis.CDS.1959
   MetaNetX MNXR134957

94. rxn04132
   H2O + 5-Hydroxyisourate -> CO2 + H+ + (R)-Allantoin  (cytosol)
   KEGG R06063; MetaNetX MNXR110012

95. anteisopentadecanoyl-Diacylglycerol kinase, EC 2.7.1.107
   ATP + 1,2-Dianteisopentadecanoyl-sn-glycerol <-> ADP + 1,2-dianteisopentadecanoyl-sn-glycerol 3-phosphate  (cytosol)
   Genes: Parabacteroides_distasonis.CDS.1775
   MetaNetX MNXR136253

96. anteisopentadecanoyl-phosphatidate cytidylyltransferase, EC 2.7.7.41
   CTP + 1,2-dianteisopentadecanoyl-sn-glycerol 3-phosphate -> PPi + H+ + CDP-1,2-dianteisopentadecanoylglycerol  (cytosol)
   Genes: Parabacteroides_distasonis.CDS.1675
   MetaNetX MNXR136220

97. anteisopentadecanoyl-CDPdiacylglycerol-serine O-phosphatidyltransferase, EC 2.7.8.8
   L-Serine + CDP-1,2-dianteisopentadecanoylglycerol -> CMP + 2 H+ + Dianteisopentadecanoylphosphatidylserine  (cytosol)
   Genes: Parabacteroides_distasonis.CDS.2398
   MetaNetX MNXR136226

98. anteisopentadecanoyl-phosphatidylserine decarboxylase, EC 4.1.1.65
   2 H+ + Dianteisopentadecanoylphosphatidylserine -> CO2 + Dianteisopentadecanoylphosphatidylethanolamine  (cytosol)
   Genes: Parabacteroides_distasonis.CDS.2399
   MetaNetX MNXR136232

99. anteisopentadecanoyl-lipoteichoic acid synthesis (n=24), linked, unsubstituted, EC 2.7.8.12
   24 CDPglycerol + Diglucosyl-1,2 dianteisopentadecanoylglycerol <-> 24 CMP + 24 H+ + Anteisopentadecanoyllipoteichoic acid (n=24), linked, unsubstituted  (cytosol)
   Genes: Parabacteroides_distasonis.CDS.1008
   MetaNetX MNXR136292

100. anteisopentadecanoyl-lipoteichoic acid synthesis (n=24), linked, N-acetylglucosamine substituted, EC 2.7.8.-
   24 UDP-N-acetylglucosamine + Anteisopentadecanoyllipoteichoic acid (n=24), linked, unsubstituted <-> 24 UDP + Anteisopentadecanoyllipoteichoic acid (n=24), linked, N-acetyl-D-glucosamine  (cytosol)
   Genes: Parabacteroides_distasonis.CDS.1099 and Parabacteroides_distasonis.CDS.4002
   MetaNetX MNXR136310

101. 9-methyl-3-oxo-decanoyl-ACP:NADP+ oxidoreductase, EC 1.1.1.0
   NADPH + H+ + 9-methyl-3-oxo-decanoyl-ACP <-> NADP + 9-methyl-3-hydroxy-decanoyl-ACP  (cytosol)
   Genes: Parabacteroides_distasonis.CDS.4006
   MetaNetX MNXR134890

102. anteisoheptadecanoyl-lipoteichoic acid synthesis (n=24), linked, unsubstituted, EC 2.7.8.12
   24 CDPglycerol + Diglucosyl-1,2 dianteisoheptadecanoylglycerol <-> 24 CMP + 24 H+ + Anteisoheptadecanoyllipoteichoic acid (n=24), linked, unsubstituted  (cytosol)
   Genes: Parabacteroides_distasonis.CDS.1008
   MetaNetX MNXR136289

103. FACOAL140(ISO), EC 6.2.1.3
   ATP + CoA + fa1 -> PPi + AMP + fa1coa  (cytosol)
   Genes: Parabacteroides_distasonis.CDS.3433 and Parabacteroides_distasonis.CDS.267 and Parabacteroides_distasonis.CDS.2590 and Parabacteroides_distasonis.CDS.2609 and Parabacteroides_distasonis.CDS.1568 and Parabacteroides_distasonis.CDS.1315
   MetaNetX MNXR134815

104. 9-methyl-trans-dec-2-enoyl-ACP:NAD+ oxidoreductase (A-specific), EC 1.3.1.0
   NADH + H+ + 9-methyl-trans-dec-2-enoyl-ACP -> NAD + 9-methyl-decanoyl-ACP  (cytosol)
   Genes: Parabacteroides_distasonis.CDS.3689
   MetaNetX MNXR134938

105. 4-methyl-trans-pent-2-enoyl-ACP:NAD+ oxidoreductase (A-specific), EC 1.3.1.0
   NADH + H+ + 4-methyl-trans-pent-2-enoyl-ACP -> NAD + 4-methyl-pentanoyl-ACP  (cytosol)
   Genes: Parabacteroides_distasonis.CDS.3689
   MetaNetX MNXR134942

106. 12-methyl-trans-tridec-2-enoyl-ACP:NAD+ oxidoreductase (A-specific), EC 1.3.1.0
   NADH + H+ + 12-methyl-trans-tridec-2-enoyl-ACP -> NAD + 12-methyl-tridecanoyl-ACP  (cytosol)
   Genes: Parabacteroides_distasonis.CDS.3689
   MetaNetX MNXR134946

107. peptide-methionine:thioredoxin-disulfide S-oxidoreductase, EC 1.8.4.12
   H2O + trdox + Peptide-L-methionine <-> trdrd + Peptide-L-methionine (R)-S-oxide  (cytosol)
   Genes: Parabacteroides_distasonis.CDS.1890
   KEGG R07607; MetaNetX MNXR111211

108. FACOAL170(ISO), EC 6.2.1.3
   ATP + CoA + fa11 -> PPi + AMP + fa11coa  (cytosol)
   Genes: Parabacteroides_distasonis.CDS.3433 and Parabacteroides_distasonis.CDS.267 and Parabacteroides_distasonis.CDS.2590 and Parabacteroides_distasonis.CDS.2609 and Parabacteroides_distasonis.CDS.1568 and Parabacteroides_distasonis.CDS.1315
   MetaNetX MNXR134820

109. isopentadecanoyl-lipoteichoic acid synthesis (n=24), linked, unsubstituted, EC 2.7.8.12
   24 CDPglycerol + Diglucosyl-1,2 diisopentadecanoylglycerol <-> 24 CMP + 24 H+ + Isopentadecanoyllipoteichoic acid (n=24), linked, unsubstituted  (cytosol)
   Genes: Parabacteroides_distasonis.CDS.1008
   MetaNetX MNXR136291

110. isopentadecanoyl-lipoteichoic acid synthesis (n=24), linked, N-acetylglucosamine substituted, EC 2.7.8.-
   24 UDP-N-acetylglucosamine + Isopentadecanoyllipoteichoic acid (n=24), linked, unsubstituted <-> 24 UDP + Isopentadecanoyllipoteichoic acid (n=24), linked, N-acetyl-D-glucosamine  (cytosol)
   Genes: Parabacteroides_distasonis.CDS.1099 and Parabacteroides_distasonis.CDS.4002
   MetaNetX MNXR136309

111. FACOAL150(ISO), EC 6.2.1.3
   ATP + CoA + fa3 -> PPi + AMP + fa3coa  (cytosol)
   Genes: Parabacteroides_distasonis.CDS.3433 and Parabacteroides_distasonis.CDS.267 and Parabacteroides_distasonis.CDS.2590 and Parabacteroides_distasonis.CDS.2609 and Parabacteroides_distasonis.CDS.1568 and Parabacteroides_distasonis.CDS.1315
   MetaNetX MNXR134817

112. 6-methyl-3-oxo-heptanoyl-ACP:NADP+ oxidoreductase, EC 1.1.1.0
   NADPH + H+ + 6-methyl-3-oxo-heptanoyl-ACP <-> NADP + 6-methyl-3-hydroxy-heptanoyl-ACP  (cytosol)
   Genes: Parabacteroides_distasonis.CDS.4006
   MetaNetX MNXR134911

113. 8-methyl-trans-non-2-enoyl-ACP:NAD+ oxidoreductase (A-specific), EC 1.3.1.0
   NADH + H+ + 8-methyl-trans-non-2-enoyl-ACP -> NAD + 8-methyl-nonanoyl-ACP  (cytosol)
   Genes: Parabacteroides_distasonis.CDS.3689
   MetaNetX MNXR134944

114. myristoyl-lipoteichoic acid synthesis (n=24), linked, unsubstituted, EC 2.7.8.12
   24 CDPglycerol + Diglucosyl-1,2 dimyristoylglycerol <-> 24 CMP + 24 H+ + Myristoyllipoteichoic acid (n=24), linked, unsubstituted  (cytosol)
   Genes: Parabacteroides_distasonis.CDS.1008
   MetaNetX MNXR136286

115. myristoyl-lipoteichoic acid synthesis (n=24), linked, glucose substituted, EC 2.4.1.52
   24 UDP-glucose + Myristoyllipoteichoic acid (n=24), linked, unsubstituted <-> 24 UDP + Myristoyllipoteichoic acid (n=24), linked, glucose substituted  (cytosol)
   Genes: Parabacteroides_distasonis.CDS.2653
   MetaNetX MNXR136295

116. myristoyl-lipoteichoic acid synthesis (n=24), linked, N-acetylglucosamine substituted, EC 2.7.8.-
   24 UDP-N-acetylglucosamine + Myristoyllipoteichoic acid (n=24), linked, unsubstituted <-> 24 UDP + Myristoyllipoteichoic acid (n=24), linked, N-acetyl-D-glucosamine  (cytosol)
   Genes: Parabacteroides_distasonis.CDS.1099 and Parabacteroides_distasonis.CDS.4002
   MetaNetX MNXR136304

117. CDP-glycerol:poly(glycerophosphate) glycerophosphotransferase, EC 2.7.8.12
   45 CDPglycerol + N-Acetyl-beta-D-mannosaminyl-1,4-N-acetyl-D- glucosaminyldiphosphoundecaprenol <-> 45 CMP + 45 H+ + Prenol-45n teichoic acid  (cytosol)
   Genes: Parabacteroides_distasonis.CDS.1008
   MetaNetX MNXR136194

118. Poly(glycerol-phosphate) alpha-glucosyltransferase, EC 2.4.1.52
   45 UDP-glucose + Prenol-45n teichoic acid <-> 45 UDP + Prenol-45n teichoic acid-glucose substituted  (cytosol)
   Genes: Parabacteroides_distasonis.CDS.2653
   MetaNetX MNXR102559

119. rxn04133
   H2O + 5-Hydroxyisourate -> CO2 + H+ + Allantoin  (cytosol)
   KEGG R06064; MetaNetX MNXR134600, MNXR110013

120. 8-methyl-3-oxo-decanoyl-ACP:NADP+ oxidoreductase, EC 1.1.1.0
   NADPH + H+ + 8-methyl-3-oxo-decanoyl-ACP <-> NADP + 8-methyl-3-hydroxy-decanoyl-ACP  (cytosol)
   Genes: Parabacteroides_distasonis.CDS.4006
   MetaNetX MNXR134865

121. palmitoyl-lipoteichoic acid synthesis (n=24), linked, unsubstituted, EC 2.7.8.12
   24 CDPglycerol + Diglucosyl-1,2 dipalmitoylglycerol <-> 24 CMP + 24 H+ + Palmitoyllipoteichoic acid (n=24), linked, unsubstituted  (cytosol)
   Genes: Parabacteroides_distasonis.CDS.1008
   MetaNetX MNXR136285

122. palmitoyl-lipoteichoic acid synthesis (n=24), linked, glucose substituted, EC 2.4.1.52
   24 UDP-glucose + Palmitoyllipoteichoic acid (n=24), linked, unsubstituted <-> 24 UDP + Palmitoyllipoteichoic acid (n=24), linked, glucose substituted  (cytosol)
   Genes: Parabacteroides_distasonis.CDS.2653
   MetaNetX MNXR136294

123. palmitoyl-lipoteichoic acid synthesis (n=24), linked, N-acetylglucosamine substituted, EC 2.7.8.-
   24 UDP-N-acetylglucosamine + Palmitoyllipoteichoic acid (n=24), linked, unsubstituted <-> 24 UDP + Palmitoyllipoteichoic acid (n=24), linked, N-acetyl-D-glucosamine  (cytosol)
   Genes: Parabacteroides_distasonis.CDS.1099 and Parabacteroides_distasonis.CDS.4002
   MetaNetX MNXR136303

124. 4-methyl-3-oxo-hexanoyl-ACP:NADP+ oxidoreductase, EC 1.1.1.0
   NADPH + H+ + 4-methyl-3-oxo-hexanoyl-ACP <-> NADP + 4-methyl-3-hydroxy-hexanoyl-ACP  (cytosol)
   Genes: Parabacteroides_distasonis.CDS.4006
   MetaNetX MNXR134857

125. 4-methyl-3-hydroxy-hexanoyl-ACP hydro-lyase, EC 4.2.1.0
   4-methyl-3-hydroxy-hexanoyl-ACP <-> H2O + 4-methyl-trans-hex-2-enoyl-ACP  (cytosol)
   Genes: Parabacteroides_distasonis.CDS.1959
   MetaNetX MNXR134858

126. 4-methyl-trans-hex-2-enoyl-ACP:NAD+ oxidoreductase (A-specific), EC 1.3.1.0
   NADH + H+ + 4-methyl-trans-hex-2-enoyl-ACP -> NAD + 4-methyl-hexanoyl-ACP  (cytosol)
   Genes: Parabacteroides_distasonis.CDS.3689
   MetaNetX MNXR134930

127. Cystathionine L-homocysteine-lyase (deaminating), EC 4.4.1.8
   H2O + Cystathionine -> NH3 + Pyruvate + Homocysteine  (cytosol)
   Genes: Parabacteroides_distasonis.CDS.1930 and Parabacteroides_distasonis.CDS.638
   Rhea 13966; KEGG R01285; MetaNetX MNXR132627

128. pyruvate ferredoxin oxidoreductase, EC 1.2.7.1
   CO2 + Acetyl-CoA + H+ + Reducedferredoxin <-> CoA + Pyruvate + Oxidizedferredoxin  (cytosol)
   Genes: Parabacteroides_distasonis.CDS.17
   MetaNetX MNXR135089

129. UTP:pyruvate 2-O-phosphotransferase, EC 2.7.1.40
   Pyruvate + UTP -> UDP + Phosphoenolpyruvate + H+  (cytosol)
   Genes: Parabacteroides_distasonis.CDS.3775
   Rhea 56951; KEGG R00659; MetaNetX MNXR103372

130. CTP:pyruvate 2-O-phosphotransferase, EC 2.7.1.40
   Pyruvate + CTP -> Phosphoenolpyruvate + H+ + CDP  (cytosol)
   Genes: Parabacteroides_distasonis.CDS.3775
   Rhea 56955; KEGG R00572; MetaNetX MNXR103373

131. hydrogen:ferredoxin oxidoreductase, EC 1.12.99.-, 1.12.7.2
   2 H+ + 2 Reducedferredoxin <-> 2 Oxidizedferredoxin + H2  (cytosol)
   Genes: Parabacteroides_distasonis.CDS.1054 or (Parabacteroides_distasonis.CDS.1058 and Parabacteroides_distasonis.CDS.2644) or (Parabacteroides_distasonis.CDS.1055 and Parabacteroides_distasonis.CDS.2644) or (Parabacteroides_distasonis.CDS.1057 and Parabacteroides_distasonis.CDS.2643) or (Parabacteroides_distasonis.CDS.232 and Parabacteroides_distasonis.CDS.3636) or Parabacteroides_distasonis.CDS.231
   KEGG R00019; MetaNetX MNXR100757

132. 3-(indol-3-yl)pyruvate:ferredoxin oxidoreductase (decarboxylating,CoA-indole-acetylating), EC 1.2.7.8
   CoA + Indolepyruvate + Oxidizedferredoxin <-> CO2 + S-2-(Indol-3-yl)acetyl-CoA + Reducedferredoxin  (cytosol)
   Genes: Parabacteroides_distasonis.CDS.1607 or Parabacteroides_distasonis.CDS.1608
   KEGG R07161; MetaNetX MNXR110860

133. isotetradecanoyl-Diacylglycerol kinase, EC 2.7.1.107
   ATP + 1,2-Diisotetradecanoyl-sn-glycerol <-> ADP + 1,2-diisotetradecanoyl-sn-glycerol 3-phosphate  (cytosol)
   Genes: Parabacteroides_distasonis.CDS.1775
   MetaNetX MNXR136251

134. isotetradecanoyl-phosphatidate cytidylyltransferase, EC 2.7.7.41
   CTP + 1,2-diisotetradecanoyl-sn-glycerol 3-phosphate -> PPi + H+ + CDP-1,2-diisotetradecanoylglycerol  (cytosol)
   Genes: Parabacteroides_distasonis.CDS.1675
   MetaNetX MNXR136218

135. isotetradecanoyl-CDPdiacylglycerol-serine O-phosphatidyltransferase, EC 2.7.8.8
   L-Serine + CDP-1,2-diisotetradecanoylglycerol -> CMP + 2 H+ + Diisotetradecanoylphosphatidylserine  (cytosol)
   Genes: Parabacteroides_distasonis.CDS.2398
   MetaNetX MNXR136224

136. isotetradecanoyl-phosphatidylserine decarboxylase, EC 4.1.1.65
   2 H+ + Diisotetradecanoylphosphatidylserine -> CO2 + Diisotetradecanoylphosphatidylethanolamine  (cytosol)
   Genes: Parabacteroides_distasonis.CDS.2399
   MetaNetX MNXR136230

137. 10-methyl-3-oxo-dodecanoyl-ACP:NADP+ oxidoreductase, EC 1.1.1.0
   NADPH + H+ + 10-methyl-3-oxo-dodecanoyl-ACP <-> NADP + 10-methyl-3-hydroxy-dodecanoyl-ACP  (cytosol)
   Genes: Parabacteroides_distasonis.CDS.4006
   MetaNetX MNXR134869

138. 10-methyl-3-hydroxy-dodecanoyl-ACP hydro-lyase, EC 4.2.1.0
   10-methyl-3-hydroxy-dodecanoyl-ACP <-> H2O + 10-methyl-trans-dodec-2-enoyl-ACP  (cytosol)
   Genes: Parabacteroides_distasonis.CDS.1959
   MetaNetX MNXR134870

139. 10-methyl-trans-dodec-2-enoyl-ACP:NAD+ oxidoreductase (A-specific), EC 1.3.1.0
   NADH + H+ + 10-methyl-trans-dodec-2-enoyl-ACP -> NAD + 10-methyl-dodecanoyl-ACP  (cytosol)
   Genes: Parabacteroides_distasonis.CDS.3689
   MetaNetX MNXR134933

140. 12-methyl-3-oxo-tridecanoyl-ACP:NADP+ oxidoreductase, EC 1.1.1.0
   NADPH + H+ + 12-methyl-3-oxo-tridecanoyl-ACP <-> NADP + 12-methyl-3-hydroxy-tridecanoyl-ACP  (cytosol)
   Genes: Parabacteroides_distasonis.CDS.4006
   MetaNetX MNXR134923

141. (S)-2-Aceto-2-hydroxybutanoate pyruvate-lyase (carboxylating), EC 2.2.1.6
   2-Oxobutyrate + 2-Hydroxyethyl-ThPP <-> TPP + 2-Aceto-2-hydroxybutanoate  (cytosol)
   Genes: Parabacteroides_distasonis.CDS.1920 and Parabacteroides_distasonis.CDS.1921
   Rhea 33694; KEGG R04673; MetaNetX MNXR95215, MNXR134462

142. 4-(phosphonooxy)threonine:NAD oxidoreductase, EC 1.1.1.262
   NAD + 4-(Phosphonooxy)-threonine -> NADH + CO2 + 3-Amino-2-oxopropyl phosphate  (cytosol)
   Genes: Parabacteroides_distasonis.CDS.3104
   Rhea 32278; KEGG R05837; MetaNetX MNXR109874

143. RXN-13329
   NH3 + Glyoxalate -> H2O + Iminoglycine  (cytosol)
   Rhea 33348, 33350; KEGG R10245; MetaNetX MNXR113603

144. 2-octaprenyl-6-methoxyphenol hydroxylase
   2-Octaprenyl-6-methoxyphenol + O2 -> H2O + 2-Octaprenyl-6-methoxy-1,4-benzoquinone  (cytosol)
   Rhea 29408; MetaNetX MNXR136820

145. stearoyl-cardiolipin synthase
   2 Phosphatidylglycerol dioctadecanoyl -> Stearoylcardiolipin (B. subtilis) + Glycerol  (cytosol)
   MetaNetX MNXR136332

146. (E)-4-hydroxy-3-methylbut-2-en-1-yl-diphosphate:protein-disulfide, EC 1.17.4.3
   Protein dithiol + 2-C-methyl-D-erythritol2-4-cyclodiphosphate -> 1-Hydroxy-2-methyl-2-butenyl 4-diphosphate + H2O + Protein disulfide  (cytosol)
   MetaNetX MNXR100590

147. 2-octaprenylphenol hydroxylase
   O2 + 2 2-Octaprenylphenol -> 2 2-Octaprenyl-6-hydroxyphenol  (cytosol)

148. rxn12008, EC 2.5.1.-
   all-trans-Heptaprenyl diphosphate + Isopentenyldiphosphate -> PPi + H+ + Farnesylfarnesylgeraniol  (cytosol)
   KEGG R05611; MetaNetX MNXR109713